One subsystem of Lactobacillus casei strain DPC6800 (Tjmoutinho/Lactobacillus), a genome-scale metabolic model of Lacticaseibacillus casei: 14 reactions and 3 genes.
The model file names no subsystems; reactions are grouped by the subsystem or pathway that their identifiers have in BiGG, VMH, KEGG or MetaCyc, so a group may be only a fragment of its pathway.

1. L-Glutamate:tRNA(Glu) ligase (AMP-forming), EC 6.1.1.17, 6.1.1.24
   ATP + L-Glutamate + tRNA-Glu → PPi + AMP + H+ + L-Glutamyl-tRNA-Glu  (cytosol)
   Genes: 1582__SBML_DOT/SBML_DOT__peg_._3394

2. Coproporphyrinogen:oxygen oxidoreductase(decarboxylating), EC 1.3.3.3
   O2 + 2 H+ + CoproporphyrinogenIII ⇌ 2 H2O + 2 CO2 + ProtoporphyrinogenIX  (cytosol)
   Genes: 1582__SBML_DOT/SBML_DOT__peg_._2636

3. protoheme ferro-lyase (protoporphyrin-forming), EC 4.99.1.1
   Protoporphyrin + Fe2+ ⇌ Heme + 2 H+  (cytosol)
   Genes: 1582__SBML_DOT/SBML_DOT__peg_._2992

4. Uroporphyrinogen-III carboxy-lyase, EC 4.1.1.37
   4 CO2 + CoproporphyrinogenIII → 4 H+ + UroporphyrinogenIII  (cytosol)

5. S-Adenosyl-L-methionine:uroporphyrin-III C-methyltransferase, EC 2.1.1.107
   2 S-Adenosyl-L-methionine + UroporphyrinogenIII → 2 S-Adenosyl-homocysteine + H+ + Precorrin 2  (cytosol)

6. S-Adenosyl-L-methionine:uroporphyrin-III C-methyltransferase, EC 1.3.1.76
   NAD + Precorrin 2 → NADH + 2 H+ + Sirohydrochlorin  (cytosol)

7. S-Adenosyl-L-methionine:uroporphyrin-III C-methyltransferase, EC 4.99.1.4
   Sirohydrochlorin + Fe2+ → 2 H+ + Siroheme  (cytosol)

8. Protoporphyrinogen-IX:oxygen oxidoreductase, EC 1.3.3.4
   6 H2O + 2 Protoporphyrin → 3 O2 + 2 ProtoporphyrinogenIX  (cytosol)

9. Nicotinate-nucleotide:dimethylbenzimidazole phospho-D-ribosyltransferase, EC 2.4.2.21
   Nicotinate ribonucleotide + Dimethylbenzimidazole → H+ + Niacin + alpha-Ribazole 5'-phosphate  (cytosol)

10. alpha-ribazole 5-phosphate phosphatase, EC 3.1.3.73
   H2O + alpha-Ribazole 5'-phosphate → Phosphate + alpha-Ribazole  (cytosol)

11. Adenosylcobalamin 5'-phosphate synthase, EC 2.7.8.26
   alpha-Ribazole + Adenosylcobinamide-GDP → H+ + GMP + Calomide  (cytosol)

12. ATP:cobinamide Cobeta-adenosyltransferase, EC 2.5.1.17
   ATP + H+ + Cobinamide → Triphosphate + Adenosyl cobinamide  (cytosol)

13. Adenosyl cobinamide kinase, EC 2.7.1.156
   ATP + Adenosyl cobinamide → ADP + H+ + Adenosyl cobinamide phosphate  (cytosol)

14. Adenosyl cobinamide phosphate guanyltransferase, EC 2.7.7.62
   GTP + Adenosyl cobinamide phosphate → PPi + H+ + Adenosylcobinamide-GDP  (cytosol)

Genes: 1582__SBML_DOT/SBML_DOT__peg_._3394, 1582__SBML_DOT/SBML_DOT__peg_._2636, 1582__SBML_DOT/SBML_DOT__peg_._2992

Subsystem: Porphyrin and chlorophyll metabolism